L-isoleucine biosynthesis IV in Pseudomonas putida KT2440
Subsystem of RA9 (SystemsBioinformatics/pub-data), a genome-scale metabolic model of Pseudomonas putida KT2440. It holds 3 reactions and 9 genes.

1. propanoate:CoA ligase (AMP-forming);propionate-CoA ligase;propionyl-CoA synthetase (PROPIONATE--COA-LIGASE-RXN), EC 6.2.1.17
   ATP + coenzyme A + propanoate -> AMP + diphosphate + propanoyl-CoA  (system)
   Genes: PP_2213 or PP_2351 or PP_4487 or PP_4702

2. pyruvate:2-oxobutanoate acetaldehydetransferase (decarboxylating);acetohydroxybutanoate synthase;(S)-2-aceto-2-hydroxybutanoate synthase (ACETOOHBUTSYN-RXN), EC 2.2.1.6
   2-oxobutanoate + H+ + pyruvate -> (S)-2-aceto-2-hydroxybutanoate + CO2  (system)
   Genes: PP_1394 or PP_3723 or PP_4679 or PP_4680

3. dihydroxy-acid dehydratase;2,3-dihydroxy-3-methylvalerate hydro-lyase;(R)-2,3-dihydroxy-3-methylpentanoate dehydratase (DIHYDROXYMETVALDEHYDRAT-RXN), EC 4.2.1.9
   (R)-2,3-dihydroxy-3-methylpentanoate -> (S)-3-methyl-2-oxopentanoate + H2O  (system)
   Genes: PP_5128

Genes: PP_2213, PP_2351, PP_4487, PP_4702, PP_1394, PP_3723, PP_4679, PP_4680, PP_5128